Glycerolipid metabolism in Saccharomyces cerevisiae S288C (part 2 of 3)
Subsystem of The Consensus Genome-Scale Metabolic Model of Yeast (hongzhonglu/digital_cell_course), a genome-scale metabolic model of Saccharomyces cerevisiae S288C. It holds 318 reactions and 27 genes.

- diglyceride (1-16:1, 2-18:1) + phosphatidylcholine (1-16:1, 2-16:1) <=> triglyceride (1-16:1, 2-18:1, 3-16:1) + 1-acylglycerophosphocholine (16:1) in the endoplasmic reticulum membrane. PC (1-16:1, 2-16:1) diacylglycerol (1-16:1, 2-18:1) acyltransferase, ER membrane (EC 2.3.1.158), encoded by LRO1. PMID 22345606.
- diglyceride (1-16:1, 2-18:1) + phosphatidylcholine (1-18:1, 2-16:1) <=> triglyceride (1-16:1, 2-18:1, 3-16:1) + 1-acylglycerophosphocholine (18:1) in the endoplasmic reticulum membrane. PC (1-18:1, 2-16:1) diacylglycerol (1-16:1, 2-18:1) acyltransferase, ER membrane (EC 2.3.1.158), encoded by LRO1. PMID 22345606.
- diglyceride (1-16:1, 2-18:1) + phosphatidylcholine (1-18:1, 2-18:1) <=> triglyceride (1-16:1, 2-18:1, 3-18:1) + 1-acylglycerophosphocholine (18:1) in the endoplasmic reticulum membrane. PC (1-18:1, 2-18:1) diacylglycerol (1-16:1, 2-18:1) acyltransferase, ER membrane (EC 2.3.1.158), encoded by LRO1. PMID 22345606.
- diglyceride (1-16:1, 2-18:1) + phosphatidylethanolamine (1-16:0, 2-18:1) <=> triglyceride (1-16:1, 2-18:1, 3-18:1) + 1-acylglycerophosphoethanolamine (16:0) in the endoplasmic reticulum membrane. PE (1-16:0, 2-18:1) diacylglycerol (1-16:1, 2-18:1) acyltransferase, ER membrane (EC 2.3.1.158), encoded by LRO1. PMID 22345606.
- diglyceride (1-16:1, 2-18:1) + phosphatidylethanolamine (1-16:1, 2-18:1) <=> triglyceride (1-16:1, 2-18:1, 3-18:1) + 1-acylglycerophosphoethanolamine (16:1) in the endoplasmic reticulum membrane. PE (1-16:1, 2-18:1) diacylglycerol (1-16:1, 2-18:1) acyltransferase, ER membrane (EC 2.3.1.158), encoded by LRO1. PMID 22345606.
- diglyceride (1-16:1, 2-18:1) + phosphatidylethanolamine (1-18:0, 2-18:1) <=> triglyceride (1-16:1, 2-18:1, 3-18:1) + 1-acylglycerophosphoethanolamine (18:0) in the endoplasmic reticulum membrane. PE (1-18:0, 2-18:1) diacylglycerol (1-16:1, 2-18:1) acyltransferase, ER membrane (EC 2.3.1.158), encoded by LRO1. PMID 22345606.
- diglyceride (1-16:1, 2-18:1) + phosphatidylethanolamine (1-18:1, 2-18:1) <=> triglyceride (1-16:1, 2-18:1, 3-18:1) + 1-acylglycerophosphoethanolamine (18:1) in the endoplasmic reticulum membrane. PE (1-18:1, 2-18:1) diacylglycerol (1-16:1, 2-18:1) acyltransferase, ER membrane (EC 2.3.1.158), encoded by LRO1. PMID 22345606.
- diglyceride (1-16:1, 2-18:1) + phosphatidylcholine (1-16:0, 2-18:1) <=> triglyceride (1-16:1, 2-18:1, 3-18:1) + 1-acylglycerophosphocholine (16:0) in the endoplasmic reticulum membrane. PC (1-16:0, 2-18:1) diacylglycerol (1-16:1, 2-18:1) acyltransferase, ER membrane (EC 2.3.1.158), encoded by LRO1. PMID 22345606.
- diglyceride (1-16:1, 2-18:1) + phosphatidylcholine (1-16:1, 2-18:1) <=> triglyceride (1-16:1, 2-18:1, 3-18:1) + 1-acylglycerophosphocholine (16:1) in the endoplasmic reticulum membrane. PC (1-16:1, 2-18:1) diacylglycerol (1-16:1, 2-18:1) acyltransferase, ER membrane (EC 2.3.1.158), encoded by LRO1. PMID 22345606.
- diglyceride (1-16:1, 2-18:1) + phosphatidylcholine (1-18:0, 2-18:1) <=> triglyceride (1-16:1, 2-18:1, 3-18:1) + 1-acylglycerophosphocholine (18:0) in the endoplasmic reticulum membrane. PC (1-18:0, 2-18:1) diacylglycerol (1-16:1, 2-18:1) acyltransferase, ER membrane (EC 2.3.1.158), encoded by LRO1. PMID 22345606.
- diglyceride (1-18:0, 2-18:1) + phosphatidylcholine (1-18:0, 2-16:1) <=> triglyceride (1-18:0, 2-18:1, 3-16:1) + 1-acylglycerophosphocholine (18:0) in the endoplasmic reticulum membrane. PC (1-18:0, 2-16:1) diacylglycerol (1-18:0, 2-18:1) acyltransferase, ER membrane (EC 2.3.1.158), encoded by LRO1. PMID 22345606.
- diglyceride (1-18:0, 2-18:1) + phosphatidylethanolamine (1-16:0, 2-16:1) <=> triglyceride (1-18:0, 2-18:1, 3-16:1) + 1-acylglycerophosphoethanolamine (16:0) in the endoplasmic reticulum membrane. PE (1-16:0, 2-16:1) diacylglycerol (1-18:0, 2-18:1) acyltransferase, ER membrane (EC 2.3.1.158), encoded by LRO1. PMID 22345606.
- diglyceride (1-18:0, 2-18:1) + phosphatidylethanolamine (1-16:1, 2-16:1) <=> triglyceride (1-18:0, 2-18:1, 3-16:1) + 1-acylglycerophosphoethanolamine (16:1) in the endoplasmic reticulum membrane. PE (1-16:1, 2-16:1) diacylglycerol (1-18:0, 2-18:1) acyltransferase, ER membrane (EC 2.3.1.158), encoded by LRO1. PMID 22345606.
- diglyceride (1-18:0, 2-18:1) + phosphatidylethanolamine (1-18:0, 2-16:1) <=> triglyceride (1-18:0, 2-18:1, 3-16:1) + 1-acylglycerophosphoethanolamine (18:0) in the endoplasmic reticulum membrane. PE (1-18:0, 2-16:1) diacylglycerol (1-18:0, 2-18:1) acyltransferase, ER membrane (EC 2.3.1.158), encoded by LRO1. PMID 22345606.
- diglyceride (1-18:0, 2-18:1) + phosphatidylethanolamine (1-18:1, 2-16:1) <=> triglyceride (1-18:0, 2-18:1, 3-16:1) + 1-acylglycerophosphoethanolamine (18:1) in the endoplasmic reticulum membrane. PE (1-18:1, 2-16:1) diacylglycerol (1-18:0, 2-18:1) acyltransferase, ER membrane (EC 2.3.1.158), encoded by LRO1. PMID 22345606.
- diglyceride (1-18:0, 2-18:1) + phosphatidylcholine (1-16:0, 2-16:1) <=> triglyceride (1-18:0, 2-18:1, 3-16:1) + 1-acylglycerophosphocholine (16:0) in the endoplasmic reticulum membrane. PC (1-16:0, 2-16:1) diacylglycerol (1-18:0, 2-18:1) acyltransferase, ER membrane (EC 2.3.1.158), encoded by LRO1. PMID 22345606.
- diglyceride (1-18:0, 2-18:1) + phosphatidylcholine (1-16:1, 2-16:1) <=> triglyceride (1-18:0, 2-18:1, 3-16:1) + 1-acylglycerophosphocholine (16:1) in the endoplasmic reticulum membrane. PC (1-16:1, 2-16:1) diacylglycerol (1-18:0, 2-18:1) acyltransferase, ER membrane (EC 2.3.1.158), encoded by LRO1. PMID 22345606.
- diglyceride (1-18:0, 2-18:1) + phosphatidylcholine (1-18:1, 2-16:1) <=> triglyceride (1-18:0, 2-18:1, 3-16:1) + 1-acylglycerophosphocholine (18:1) in the endoplasmic reticulum membrane. PC (1-18:1, 2-16:1) diacylglycerol (1-18:0, 2-18:1) acyltransferase, ER membrane (EC 2.3.1.158), encoded by LRO1. PMID 22345606.
- diglyceride (1-18:0, 2-18:1) + phosphatidylcholine (1-18:1, 2-18:1) <=> triglyceride (1-18:0, 2-18:1, 3-18:1) + 1-acylglycerophosphocholine (18:1) in the endoplasmic reticulum membrane. PC (1-18:1, 2-18:1) diacylglycerol (1-18:0, 2-18:1) acyltransferase, ER membrane (EC 2.3.1.158), encoded by LRO1. PMID 22345606.
- diglyceride (1-18:0, 2-18:1) + phosphatidylethanolamine (1-16:0, 2-18:1) <=> triglyceride (1-18:0, 2-18:1, 3-18:1) + 1-acylglycerophosphoethanolamine (16:0) in the endoplasmic reticulum membrane. PE (1-16:0, 2-18:1) diacylglycerol (1-18:0, 2-18:1) acyltransferase, ER membrane (EC 2.3.1.158), encoded by LRO1. PMID 22345606.
- diglyceride (1-18:0, 2-18:1) + phosphatidylethanolamine (1-16:1, 2-18:1) <=> triglyceride (1-18:0, 2-18:1, 3-18:1) + 1-acylglycerophosphoethanolamine (16:1) in the endoplasmic reticulum membrane. PE (1-16:1, 2-18:1) diacylglycerol (1-18:0, 2-18:1) acyltransferase, ER membrane (EC 2.3.1.158), encoded by LRO1. PMID 22345606.
- diglyceride (1-18:0, 2-18:1) + phosphatidylethanolamine (1-18:0, 2-18:1) <=> triglyceride (1-18:0, 2-18:1, 3-18:1) + 1-acylglycerophosphoethanolamine (18:0) in the endoplasmic reticulum membrane. PE (1-18:0, 2-18:1) diacylglycerol (1-18:0, 2-18:1) acyltransferase, ER membrane (EC 2.3.1.158), encoded by LRO1. PMID 22345606.
- diglyceride (1-18:0, 2-18:1) + phosphatidylethanolamine (1-18:1, 2-18:1) <=> triglyceride (1-18:0, 2-18:1, 3-18:1) + 1-acylglycerophosphoethanolamine (18:1) in the endoplasmic reticulum membrane. PE (1-18:1, 2-18:1) diacylglycerol (1-18:0, 2-18:1) acyltransferase, ER membrane (EC 2.3.1.158), encoded by LRO1. PMID 22345606.
- diglyceride (1-18:0, 2-18:1) + phosphatidylcholine (1-16:0, 2-18:1) <=> triglyceride (1-18:0, 2-18:1, 3-18:1) + 1-acylglycerophosphocholine (16:0) in the endoplasmic reticulum membrane. PC (1-16:0, 2-18:1) diacylglycerol (1-18:0, 2-18:1) acyltransferase, ER membrane (EC 2.3.1.158), encoded by LRO1. PMID 22345606.
- diglyceride (1-18:0, 2-18:1) + phosphatidylcholine (1-16:1, 2-18:1) <=> triglyceride (1-18:0, 2-18:1, 3-18:1) + 1-acylglycerophosphocholine (16:1) in the endoplasmic reticulum membrane. PC (1-16:1, 2-18:1) diacylglycerol (1-18:0, 2-18:1) acyltransferase, ER membrane (EC 2.3.1.158), encoded by LRO1. PMID 22345606.
- diglyceride (1-18:0, 2-18:1) + phosphatidylcholine (1-18:0, 2-18:1) <=> triglyceride (1-18:0, 2-18:1, 3-18:1) + 1-acylglycerophosphocholine (18:0) in the endoplasmic reticulum membrane. PC (1-18:0, 2-18:1) diacylglycerol (1-18:0, 2-18:1) acyltransferase, ER membrane (EC 2.3.1.158), encoded by LRO1. PMID 22345606.
- diglyceride (1-18:1, 2-18:1) + phosphatidylcholine (1-18:0, 2-16:1) <=> triglyceride (1-18:1, 2-18:1, 3-16:1) + 1-acylglycerophosphocholine (18:0) in the endoplasmic reticulum membrane. PC (1-18:0, 2-16:1) diacylglycerol (1-18:1, 2-18:1) acyltransferase, ER membrane (EC 2.3.1.158), encoded by LRO1. PMID 22345606.
- diglyceride (1-18:1, 2-18:1) + phosphatidylethanolamine (1-16:0, 2-16:1) <=> triglyceride (1-18:1, 2-18:1, 3-16:1) + 1-acylglycerophosphoethanolamine (16:0) in the endoplasmic reticulum membrane. PE (1-16:0, 2-16:1) diacylglycerol (1-18:1, 2-18:1) acyltransferase, ER membrane (EC 2.3.1.158), encoded by LRO1. PMID 22345606.
- diglyceride (1-18:1, 2-18:1) + phosphatidylethanolamine (1-16:1, 2-16:1) <=> triglyceride (1-18:1, 2-18:1, 3-16:1) + 1-acylglycerophosphoethanolamine (16:1) in the endoplasmic reticulum membrane. PE (1-16:1, 2-16:1) diacylglycerol (1-18:1, 2-18:1) acyltransferase, ER membrane (EC 2.3.1.158), encoded by LRO1. PMID 22345606.
- diglyceride (1-18:1, 2-18:1) + phosphatidylethanolamine (1-18:0, 2-16:1) <=> triglyceride (1-18:1, 2-18:1, 3-16:1) + 1-acylglycerophosphoethanolamine (18:0) in the endoplasmic reticulum membrane. PE (1-18:0, 2-16:1) diacylglycerol (1-18:1, 2-18:1) acyltransferase, ER membrane (EC 2.3.1.158), encoded by LRO1. PMID 22345606.
- diglyceride (1-18:1, 2-18:1) + phosphatidylethanolamine (1-18:1, 2-16:1) <=> triglyceride (1-18:1, 2-18:1, 3-16:1) + 1-acylglycerophosphoethanolamine (18:1) in the endoplasmic reticulum membrane. PE (1-18:1, 2-16:1) diacylglycerol (1-18:1, 2-18:1) acyltransferase, ER membrane (EC 2.3.1.158), encoded by LRO1. PMID 22345606.
- diglyceride (1-18:1, 2-18:1) + phosphatidylcholine (1-16:0, 2-16:1) <=> triglyceride (1-18:1, 2-18:1, 3-16:1) + 1-acylglycerophosphocholine (16:0) in the endoplasmic reticulum membrane. PC (1-16:0, 2-16:1) diacylglycerol (1-18:1, 2-18:1) acyltransferase, ER membrane (EC 2.3.1.158), encoded by LRO1. PMID 22345606.
- diglyceride (1-18:1, 2-18:1) + phosphatidylcholine (1-16:1, 2-16:1) <=> triglyceride (1-18:1, 2-18:1, 3-16:1) + 1-acylglycerophosphocholine (16:1) in the endoplasmic reticulum membrane. PC (1-16:1, 2-16:1) diacylglycerol (1-18:1, 2-18:1) acyltransferase, ER membrane (EC 2.3.1.158), encoded by LRO1. PMID 22345606.
- diglyceride (1-18:1, 2-18:1) + phosphatidylcholine (1-18:1, 2-16:1) <=> triglyceride (1-18:1, 2-18:1, 3-16:1) + 1-acylglycerophosphocholine (18:1) in the endoplasmic reticulum membrane. PC (1-18:1, 2-16:1) diacylglycerol (1-18:1, 2-18:1) acyltransferase, ER membrane (EC 2.3.1.158), encoded by LRO1. PMID 22345606.
- diglyceride (1-18:1, 2-18:1) + phosphatidylcholine (1-18:1, 2-18:1) <=> triglyceride (1-18:1, 2-18:1, 3-18:1) + 1-acylglycerophosphocholine (18:1) in the endoplasmic reticulum membrane. PC (1-18:1, 2-18:1) diacylglycerol (1-18:1, 2-18:1) acyltransferase, ER membrane (EC 2.3.1.158), encoded by LRO1. PMID 22345606.
- diglyceride (1-18:1, 2-18:1) + phosphatidylethanolamine (1-16:0, 2-18:1) <=> triglyceride (1-18:1, 2-18:1, 3-18:1) + 1-acylglycerophosphoethanolamine (16:0) in the endoplasmic reticulum membrane. PE (1-16:0, 2-18:1) diacylglycerol (1-18:1, 2-18:1) acyltransferase, ER membrane (EC 2.3.1.158), encoded by LRO1. PMID 22345606.
- diglyceride (1-18:1, 2-18:1) + phosphatidylethanolamine (1-16:1, 2-18:1) <=> triglyceride (1-18:1, 2-18:1, 3-18:1) + 1-acylglycerophosphoethanolamine (16:1) in the endoplasmic reticulum membrane. PE (1-16:1, 2-18:1) diacylglycerol (1-18:1, 2-18:1) acyltransferase, ER membrane (EC 2.3.1.158), encoded by LRO1. PMID 22345606.
- diglyceride (1-18:1, 2-18:1) + phosphatidylethanolamine (1-18:0, 2-18:1) <=> triglyceride (1-18:1, 2-18:1, 3-18:1) + 1-acylglycerophosphoethanolamine (18:0) in the endoplasmic reticulum membrane. PE (1-18:0, 2-18:1) diacylglycerol (1-18:1, 2-18:1) acyltransferase, ER membrane (EC 2.3.1.158), encoded by LRO1. PMID 22345606.
- diglyceride (1-18:1, 2-18:1) + phosphatidylethanolamine (1-18:1, 2-18:1) <=> triglyceride (1-18:1, 2-18:1, 3-18:1) + 1-acylglycerophosphoethanolamine (18:1) in the endoplasmic reticulum membrane. PE (1-18:1, 2-18:1) diacylglycerol (1-18:1, 2-18:1) acyltransferase, ER membrane (EC 2.3.1.158), encoded by LRO1. PMID 22345606.
- diglyceride (1-18:1, 2-18:1) + phosphatidylcholine (1-16:0, 2-18:1) <=> triglyceride (1-18:1, 2-18:1, 3-18:1) + 1-acylglycerophosphocholine (16:0) in the endoplasmic reticulum membrane. PC (1-16:0, 2-18:1) diacylglycerol (1-18:1, 2-18:1) acyltransferase, ER membrane (EC 2.3.1.158), encoded by LRO1. PMID 22345606.
- diglyceride (1-18:1, 2-18:1) + phosphatidylcholine (1-16:1, 2-18:1) <=> triglyceride (1-18:1, 2-18:1, 3-18:1) + 1-acylglycerophosphocholine (16:1) in the endoplasmic reticulum membrane. PC (1-16:1, 2-18:1) diacylglycerol (1-18:1, 2-18:1) acyltransferase, ER membrane (EC 2.3.1.158), encoded by LRO1. PMID 22345606.
- diglyceride (1-18:1, 2-18:1) + phosphatidylcholine (1-18:0, 2-18:1) <=> triglyceride (1-18:1, 2-18:1, 3-18:1) + 1-acylglycerophosphocholine (18:0) in the endoplasmic reticulum membrane. PC (1-18:0, 2-18:1) diacylglycerol (1-18:1, 2-18:1) acyltransferase, ER membrane (EC 2.3.1.158), encoded by LRO1. PMID 22345606.
- stearoyl-CoA + diglyceride (1-16:0, 2-16:1) => CoA + triglyceride (1-16:0, 2-16:1, 3-18:0) in the endoplasmic reticulum membrane. diacylglycerol acyltransferase (1-16:0, 2-16:1, 3-18:0), ER membrane (EC 2.3.1.20, 2.3.1.22, 2.3.1.26), encoded by ARE1 or ARE2 or DGA1. PMID 22345606.
- oleoyl-CoA + diglyceride (1-16:0, 2-16:1) => CoA + triglyceride (1-16:0, 2-16:1, 3-18:1) in the endoplasmic reticulum membrane. diacylglycerol acyltransferase (1-16:0, 2-16:1, 3-18:1), ER membrane (EC 2.3.1.20, 2.3.1.22, 2.3.1.26), encoded by ARE1 or ARE2 or DGA1. PMID 22345606.
- oleoyl-CoA + 1-acyl-sn-glycerol 3-phosphate (16:0) => CoA + phosphatidate (1-16:0, 2-18:1) in the endoplasmic reticulum membrane. 1-acyl-sn-glycerol-3-phosphate acyltransferase (1-16:0, 2-18:1), ER membrane (EC 2.3.1.23, 2.3.1.51), encoded by SLC1 or ALE1. PMID 22345606.
- H2O + phosphatidate (1-16:0, 2-18:1) => 2 H+ + phosphate + diglyceride (1-16:0, 2-18:1) in the endoplasmic reticulum membrane. PA phosphatase (1-16:0, 2-18:1), ER membrane (EC 3.1.3.4), encoded by PAH1. PMID 22345606. model.S(1281,1037) curated (PR #222)
- palmitoyl-CoA + diglyceride (1-16:0, 2-18:1) => CoA + triglyceride (1-16:0, 2-18:1, 3-16:0) in the endoplasmic reticulum membrane. diacylglycerol acyltransferase (1-16:0, 2-18:1, 3-16:0), ER membrane (EC 2.3.1.20, 2.3.1.22, 2.3.1.26), encoded by ARE1 or ARE2 or DGA1. PMID 22345606.
- palmitoleoyl-CoA(4-) + diglyceride (1-16:0, 2-18:1) => CoA + triglyceride (1-16:0, 2-18:1, 3-16:1) in the endoplasmic reticulum membrane. diacylglycerol acyltransferase (1-16:0, 2-18:1, 3-16:1), ER membrane (EC 2.3.1.20, 2.3.1.22, 2.3.1.26), encoded by ARE1 or ARE2 or DGA1. PMID 22345606.
- stearoyl-CoA + diglyceride (1-16:0, 2-18:1) => CoA + triglyceride (1-16:0, 2-18:1, 3-18:0) in the endoplasmic reticulum membrane. diacylglycerol acyltransferase (1-16:0, 2-18:1, 3-18:0), ER membrane (EC 2.3.1.20, 2.3.1.22, 2.3.1.26), encoded by ARE1 or ARE2 or DGA1. PMID 22345606.
- oleoyl-CoA + diglyceride (1-16:0, 2-18:1) => CoA + triglyceride (1-16:0, 2-18:1, 3-18:1) in the endoplasmic reticulum membrane. diacylglycerol acyltransferase (1-16:0, 2-18:1, 3-18:1), ER membrane (EC 2.3.1.20, 2.3.1.22, 2.3.1.26), encoded by ARE1 or ARE2 or DGA1. PMID 22345606.
- 2 H+ + palmitoleoyl-CoA(4-) + glycerol 3-phosphate => CoA + 1-acyl-sn-glycerol 3-phosphate (16:1) in the endoplasmic reticulum membrane. glycerol-3-phosphate acyltransferase (16:1), ER membrane (EC 2.3.1.15, 2.3.1.42), encoded by SCT1 or GPT2. PMID 22345606. model.S(1281,1001) curated (PR #222)
- palmitoleoyl-CoA(4-) + 1-acyl-sn-glycerol 3-phosphate (16:1) => CoA + phosphatidate (1-16:1, 2-16:1) in the endoplasmic reticulum membrane. 1-acyl-sn-glycerol-3-phosphate acyltransferase (1-16:1, 2-16:1), ER membrane (EC 2.3.1.23, 2.3.1.51), encoded by ALE1. PMID 22345606.
- H2O + phosphatidate (1-16:1, 2-16:1) => 2 H+ + phosphate + diglyceride (1-16:1, 2-16:1) in the endoplasmic reticulum membrane. PA phosphatase (1-16:1, 2-16:1), ER membrane (EC 3.1.3.4), encoded by PAH1. PMID 22345606. model.S(1281,1038) curated (PR #222)
- palmitoyl-CoA + diglyceride (1-16:1, 2-16:1) => CoA + triglyceride (1-16:1, 2-16:1, 3-16:0) in the endoplasmic reticulum membrane. diacylglycerol acyltransferase (1-16:1, 2-16:1, 3-16:0), ER membrane (EC 2.3.1.20, 2.3.1.22, 2.3.1.26), encoded by ARE1 or ARE2 or DGA1. PMID 22345606.
- palmitoleoyl-CoA(4-) + diglyceride (1-16:1, 2-16:1) => CoA + triglyceride (1-16:1, 2-16:1, 3-16:1) in the endoplasmic reticulum membrane. diacylglycerol acyltransferase (1-16:1, 2-16:1, 3-16:1), ER membrane (EC 2.3.1.20, 2.3.1.22, 2.3.1.26), encoded by ARE1 or ARE2 or DGA1. PMID 22345606.
- stearoyl-CoA + diglyceride (1-16:1, 2-16:1) => CoA + triglyceride (1-16:1, 2-16:1, 3-18:0) in the endoplasmic reticulum membrane. diacylglycerol acyltransferase (1-16:1, 2-16:1, 3-18:0), ER membrane (EC 2.3.1.20, 2.3.1.22, 2.3.1.26), encoded by ARE1 or ARE2 or DGA1. PMID 22345606.
- oleoyl-CoA + diglyceride (1-16:1, 2-16:1) => CoA + triglyceride (1-16:1, 2-16:1, 3-18:1) in the endoplasmic reticulum membrane. diacylglycerol acyltransferase (1-16:1, 2-16:1, 3-18:1), ER membrane (EC 2.3.1.20, 2.3.1.22, 2.3.1.26), encoded by ARE1 or ARE2 or DGA1. PMID 22345606.
- oleoyl-CoA + 1-acyl-sn-glycerol 3-phosphate (16:1) => CoA + phosphatidate (1-16:1, 2-18:1) in the endoplasmic reticulum membrane. 1-acyl-sn-glycerol-3-phosphate acyltransferase (1-16:1, 2-18:1), ER membrane (EC 2.3.1.23, 2.3.1.51), encoded by SLC1 or ALE1. PMID 22345606.
- H2O + phosphatidate (1-16:1, 2-18:1) => 2 H+ + phosphate + diglyceride (1-16:1, 2-18:1) in the endoplasmic reticulum membrane. PA phosphatase (1-16:1, 2-18:1), ER membrane (EC 3.1.3.4), encoded by PAH1. PMID 22345606. model.S(1281,1039) curated (PR #222)
- palmitoyl-CoA + diglyceride (1-16:1, 2-18:1) => CoA + triglyceride (1-16:1, 2-18:1, 3-16:0) in the endoplasmic reticulum membrane. diacylglycerol acyltransferase (1-16:1, 2-18:1, 3-16:0), ER membrane (EC 2.3.1.20, 2.3.1.22, 2.3.1.26), encoded by ARE1 or ARE2 or DGA1. PMID 22345606.
- palmitoleoyl-CoA(4-) + diglyceride (1-16:1, 2-18:1) => CoA + triglyceride (1-16:1, 2-18:1, 3-16:1) in the endoplasmic reticulum membrane. diacylglycerol acyltransferase (1-16:1, 2-18:1, 3-16:1), ER membrane (EC 2.3.1.20, 2.3.1.22, 2.3.1.26), encoded by ARE1 or ARE2 or DGA1. PMID 22345606.
- stearoyl-CoA + diglyceride (1-16:1, 2-18:1) => CoA + triglyceride (1-16:1, 2-18:1, 3-18:0) in the endoplasmic reticulum membrane. diacylglycerol acyltransferase (1-16:1, 2-18:1, 3-18:0), ER membrane (EC 2.3.1.20, 2.3.1.22, 2.3.1.26), encoded by ARE1 or ARE2 or DGA1. PMID 22345606.
- oleoyl-CoA + diglyceride (1-16:1, 2-18:1) => CoA + triglyceride (1-16:1, 2-18:1, 3-18:1) in the endoplasmic reticulum membrane. diacylglycerol acyltransferase (1-16:1, 2-18:1, 3-18:1), ER membrane (EC 2.3.1.20, 2.3.1.22, 2.3.1.26), encoded by ARE1 or ARE2 or DGA1. PMID 22345606.
- 2 H+ + stearoyl-CoA + glycerol 3-phosphate => CoA + 1-acyl-sn-glycerol 3-phosphate (18:0) in the endoplasmic reticulum membrane. glycerol-3-phosphate acyltransferase (18:0), ER membrane (EC 2.3.1.15, 2.3.1.42), encoded by GPT2. PMID 22345606. model.S(1281,1002) curated (PR #222)
- palmitoleoyl-CoA(4-) + 1-acyl-sn-glycerol 3-phosphate (18:0) => CoA + phosphatidate (1-18:0, 2-16:1) in the endoplasmic reticulum membrane. 1-acyl-sn-glycerol-3-phosphate acyltransferase (1-18:0, 2-16:1), ER membrane (EC 2.3.1.23, 2.3.1.51), encoded by ALE1. PMID 22345606.
- H2O + phosphatidate (1-18:0, 2-16:1) => 2 H+ + phosphate + diglyceride (1-18:0, 2-16:1) in the endoplasmic reticulum membrane. PA phosphatase (1-18:0, 2-16:1), ER membrane (EC 3.1.3.4), encoded by PAH1. PMID 22345606. model.S(1281,1040) curated (PR #222)
- palmitoyl-CoA + diglyceride (1-18:0, 2-16:1) => CoA + triglyceride (1-18:0, 2-16:1, 3-16:0) in the endoplasmic reticulum membrane. diacylglycerol acyltransferase (1-18:0, 2-16:1, 3-16:0), ER membrane (EC 2.3.1.20, 2.3.1.22, 2.3.1.26), encoded by ARE1 or ARE2 or DGA1. PMID 22345606.
- palmitoleoyl-CoA(4-) + diglyceride (1-18:0, 2-16:1) => CoA + triglyceride (1-18:0, 2-16:1, 3-16:1) in the endoplasmic reticulum membrane. diacylglycerol acyltransferase (1-18:0, 2-16:1, 3-16:1), ER membrane (EC 2.3.1.20, 2.3.1.22, 2.3.1.26), encoded by ARE1 or ARE2 or DGA1. PMID 22345606.
- stearoyl-CoA + diglyceride (1-18:0, 2-16:1) => CoA + triglyceride (1-18:0, 2-16:1, 3-18:0) in the endoplasmic reticulum membrane. diacylglycerol acyltransferase (1-18:0, 2-16:1, 3-18:0), ER membrane (EC 2.3.1.20, 2.3.1.22, 2.3.1.26), encoded by ARE1 or ARE2 or DGA1. PMID 22345606.
- oleoyl-CoA + diglyceride (1-18:0, 2-16:1) => CoA + triglyceride (1-18:0, 2-16:1, 3-18:1) in the endoplasmic reticulum membrane. diacylglycerol acyltransferase (1-18:0, 2-16:1, 3-18:1), ER membrane (EC 2.3.1.20, 2.3.1.22, 2.3.1.26), encoded by ARE1 or ARE2 or DGA1. PMID 22345606.
- oleoyl-CoA + 1-acyl-sn-glycerol 3-phosphate (18:0) => CoA + phosphatidate (1-18:0, 2-18:1) in the endoplasmic reticulum membrane. 1-acyl-sn-glycerol-3-phosphate acyltransferase (1-18:0, 2-18:1), ER membrane (EC 2.3.1.23, 2.3.1.51), encoded by SLC1 or ALE1. PMID 22345606.
- H2O + phosphatidate (1-18:0, 2-18:1) => 2 H+ + phosphate + diglyceride (1-18:0, 2-18:1) in the endoplasmic reticulum membrane. PA phosphatase (1-18:0, 2-18:1), ER membrane (EC 3.1.3.4), encoded by PAH1. PMID 22345606. model.S(1281,1041) curated (PR #222)
- palmitoyl-CoA + diglyceride (1-18:0, 2-18:1) => CoA + triglyceride (1-18:0, 2-18:1, 3-16:0) in the endoplasmic reticulum membrane. diacylglycerol acyltransferase (1-18:0, 2-18:1, 3-16:0), ER membrane (EC 2.3.1.20, 2.3.1.22, 2.3.1.26), encoded by ARE1 or ARE2 or DGA1. PMID 22345606.
- palmitoleoyl-CoA(4-) + diglyceride (1-18:0, 2-18:1) => CoA + triglyceride (1-18:0, 2-18:1, 3-16:1) in the endoplasmic reticulum membrane. diacylglycerol acyltransferase (1-18:0, 2-18:1, 3-16:1), ER membrane (EC 2.3.1.20, 2.3.1.22, 2.3.1.26), encoded by ARE1 or ARE2 or DGA1. PMID 22345606.
- stearoyl-CoA + diglyceride (1-18:0, 2-18:1) => CoA + triglyceride (1-18:0, 2-18:1, 3-18:0) in the endoplasmic reticulum membrane. diacylglycerol acyltransferase (1-18:0, 2-18:1, 3-18:0), ER membrane (EC 2.3.1.20, 2.3.1.22, 2.3.1.26), encoded by ARE1 or ARE2 or DGA1. PMID 22345606.
- oleoyl-CoA + diglyceride (1-18:0, 2-18:1) => CoA + triglyceride (1-18:0, 2-18:1, 3-18:1) in the endoplasmic reticulum membrane. diacylglycerol acyltransferase (1-18:0, 2-18:1, 3-18:1), ER membrane (EC 2.3.1.20, 2.3.1.22, 2.3.1.26), encoded by ARE1 or ARE2 or DGA1. PMID 22345606.
- 2 H+ + oleoyl-CoA + glycerol 3-phosphate => CoA + 1-acyl-sn-glycerol 3-phosphate (18:1) in the endoplasmic reticulum membrane. glycerol-3-phosphate acyltransferase (18:1), ER membrane (EC 2.3.1.15, 2.3.1.42), encoded by GPT2. PMID 22345606. model.S(1281,1003) curated (PR #222)
- 2 H+ + palmitoyl-CoA + dihydroxyacetone phosphate => CoA + acylglycerone phosphate (16:0) in the endoplasmic reticulum membrane. dihydroxyacetone phosphate acyltransferase (16:0), ER membrane (EC 2.3.1.15, 2.3.1.42), encoded by SCT1 or GPT2. PMID 22345606. model.S(1281,1004) curated (PR #222)
- 2 H+ + palmitoleoyl-CoA(4-) + dihydroxyacetone phosphate => CoA + acylglycerone phosphate (16:1) in the endoplasmic reticulum membrane. dihydroxyacetone phosphate acyltransferase (16:1), ER membrane (EC 2.3.1.15, 2.3.1.42), encoded by SCT1 or GPT2. PMID 22345606. model.S(1281,1005) curated (PR #222)
- 2 H+ + stearoyl-CoA + dihydroxyacetone phosphate => CoA + acylglycerone phosphate (18:0) in the endoplasmic reticulum membrane. dihydroxyacetone phosphate acyltransferase (18:0), ER membrane (EC 2.3.1.15, 2.3.1.42), encoded by GPT2. PMID 22345606. model.S(1281,1006) curated (PR #222)
- 2 H+ + oleoyl-CoA + dihydroxyacetone phosphate => CoA + acylglycerone phosphate (18:1) in the endoplasmic reticulum membrane. dihydroxyacetone phosphate acyltransferase (18:1), ER membrane (EC 2.3.1.15, 2.3.1.42), encoded by GPT2. PMID 22345606. model.S(1281,1007) curated (PR #222)
- glycerol 3-phosphate [lipid particle] + 2 H+ [endoplasmic reticulum membrane] + palmitoyl-CoA [lipid particle] => CoA [lipid particle] + 1-acyl-sn-glycerol 3-phosphate (16:0) [lipid particle]. glycerol-3-phosphate acyltransferase (16:0), lipid particle (EC 2.3.1.15, 2.3.1.42), encoded by GPT2. PMID 22345606. model.S(1281,1008) curated (PR #222)
- glycerol 3-phosphate [lipid particle] + 2 H+ [endoplasmic reticulum membrane] + palmitoleoyl-CoA(4-) [lipid particle] => CoA [lipid particle] + 1-acyl-sn-glycerol 3-phosphate (16:1) [lipid particle]. glycerol-3-phosphate acyltransferase (16:1), lipid particle (EC 2.3.1.15, 2.3.1.42), encoded by GPT2. PMID 22345606. model.S(1281,1009) curated (PR #222)
- glycerol 3-phosphate [lipid particle] + 2 H+ [endoplasmic reticulum membrane] + stearoyl-CoA [lipid particle] => CoA [lipid particle] + 1-acyl-sn-glycerol 3-phosphate (18:0) [lipid particle]. glycerol-3-phosphate acyltransferase (18:0), lipid particle (EC 2.3.1.15, 2.3.1.42), encoded by GPT2. PMID 22345606. model.S(1281,1010) curated (PR #222)
- glycerol 3-phosphate [lipid particle] + 2 H+ [endoplasmic reticulum membrane] + oleoyl-CoA [lipid particle] => CoA [lipid particle] + 1-acyl-sn-glycerol 3-phosphate (18:1) [lipid particle]. glycerol-3-phosphate acyltransferase (18:1), lipid particle (EC 2.3.1.15, 2.3.1.42), encoded by GPT2. PMID 22345606. model.S(1281,1011) curated (PR #222)
- dihydroxyacetone phosphate + 2 H+ + palmitoyl-CoA => CoA + acylglycerone phosphate (16:0) in the lipid particle. dihydroxyacetone phosphate acyltransferase (16:0), lipid particle (EC 2.3.1.15, 2.3.1.42), encoded by GPT2. PMID 22345606. model.S(605,1012) curated (PR #222)
- dihydroxyacetone phosphate + 2 H+ + palmitoleoyl-CoA(4-) => CoA + acylglycerone phosphate (16:1) in the lipid particle. dihydroxyacetone phosphate acyltransferase (16:1), lipid particle (EC 2.3.1.15, 2.3.1.42), encoded by GPT2. PMID 22345606. model.S(605,1013) curated (PR #222)
- dihydroxyacetone phosphate + 2 H+ + stearoyl-CoA => CoA + acylglycerone phosphate (18:0) in the lipid particle. dihydroxyacetone phosphate acyltransferase (18:0), lipid particle (EC 2.3.1.15, 2.3.1.42), encoded by GPT2. PMID 22345606. model.S(605,1014) curated (PR #222)
- dihydroxyacetone phosphate + 2 H+ + oleoyl-CoA => CoA + acylglycerone phosphate (18:1) in the lipid particle. dihydroxyacetone phosphate acyltransferase (18:1), lipid particle (EC 2.3.1.15, 2.3.1.42), encoded by GPT2. PMID 22345606. model.S(605,1015) curated (PR #222)
- H2O + phosphatidate (1-18:1, 2-16:1) => 2 H+ + phosphate + diglyceride (1-18:1, 2-16:1) in the endoplasmic reticulum membrane. PA phosphatase (1-18:1, 2-16:1), ER membrane (EC 3.1.3.4), encoded by PAH1. PMID 22345606. model.S(1281,1042) curated (PR #222)
- palmitoyl-CoA + diglyceride (1-18:1, 2-16:1) => CoA + triglyceride (1-18:1, 2-16:1, 3-16:0) in the endoplasmic reticulum membrane. diacylglycerol acyltransferase (1-18:1, 2-16:1, 3-16:0), ER membrane (EC 2.3.1.20, 2.3.1.22, 2.3.1.26), encoded by ARE1 or ARE2 or DGA1. PMID 22345606.
- palmitoleoyl-CoA(4-) + diglyceride (1-18:1, 2-16:1) => CoA + triglyceride (1-18:1, 2-16:1, 3-16:1) in the endoplasmic reticulum membrane. diacylglycerol acyltransferase (1-18:1, 2-16:1, 3-16:1), ER membrane (EC 2.3.1.20, 2.3.1.22, 2.3.1.26), encoded by ARE1 or ARE2 or DGA1. PMID 22345606.
- stearoyl-CoA + diglyceride (1-18:1, 2-16:1) => CoA + triglyceride (1-18:1, 2-16:1, 3-18:0) in the endoplasmic reticulum membrane. diacylglycerol acyltransferase (1-18:1, 2-16:1, 3-18:0), ER membrane (EC 2.3.1.20, 2.3.1.22, 2.3.1.26), encoded by ARE1 or ARE2 or DGA1. PMID 22345606.
- oleoyl-CoA + diglyceride (1-18:1, 2-16:1) => CoA + triglyceride (1-18:1, 2-16:1, 3-18:1) in the endoplasmic reticulum membrane. diacylglycerol acyltransferase (1-18:1, 2-16:1, 3-18:1), ER membrane (EC 2.3.1.20, 2.3.1.22, 2.3.1.26), encoded by ARE1 or ARE2 or DGA1. PMID 22345606.
- H2O + phosphatidate (1-18:1, 2-18:1) => 2 H+ + phosphate + diglyceride (1-18:1, 2-18:1) in the endoplasmic reticulum membrane. PA phosphatase (1-18:1, 2-18:1), ER membrane (EC 3.1.3.4), encoded by PAH1. PMID 22345606. model.S(1281,1043) curated (PR #222)
- palmitoyl-CoA + diglyceride (1-18:1, 2-18:1) => CoA + triglyceride (1-18:1, 2-18:1, 3-16:0) in the endoplasmic reticulum membrane. diacylglycerol acyltransferase (1-18:1, 2-18:1, 3-16:0), ER membrane (EC 2.3.1.20, 2.3.1.22, 2.3.1.26), encoded by ARE1 or ARE2 or DGA1. PMID 22345606.
- palmitoleoyl-CoA(4-) + diglyceride (1-18:1, 2-18:1) => CoA + triglyceride (1-18:1, 2-18:1, 3-16:1) in the endoplasmic reticulum membrane. diacylglycerol acyltransferase (1-18:1, 2-18:1, 3-16:1), ER membrane (EC 2.3.1.20, 2.3.1.22, 2.3.1.26), encoded by ARE1 or ARE2 or DGA1. PMID 22345606.
- stearoyl-CoA + diglyceride (1-18:1, 2-18:1) => CoA + triglyceride (1-18:1, 2-18:1, 3-18:0) in the endoplasmic reticulum membrane. diacylglycerol acyltransferase (1-18:1, 2-18:1, 3-18:0), ER membrane (EC 2.3.1.20, 2.3.1.22, 2.3.1.26), encoded by ARE1 or ARE2 or DGA1. PMID 22345606.
- oleoyl-CoA + diglyceride (1-18:1, 2-18:1) => CoA + triglyceride (1-18:1, 2-18:1, 3-18:1) in the endoplasmic reticulum membrane. diacylglycerol acyltransferase (1-18:1, 2-18:1, 3-18:1), ER membrane (EC 2.3.1.20, 2.3.1.22, 2.3.1.26), encoded by ARE1 or ARE2 or DGA1. PMID 22345606.